One subsystem of SRR9275069.asm1 (Gibbons-Lab/2021_microbiome_course_data), a genome-scale metabolic model of an organism or community that the file does not name: 3 reactions and 2 genes.
The model file names no subsystems; reactions are grouped by the subsystem or pathway that their identifiers have in BiGG, VMH, KEGG or MetaCyc, so a group may be only a fragment of its pathway.

1. 3-Aminopropanoate 2-oxoglutarate aminotransferase
   2-Oxoglutarate + Beta-Alanine <-> L-Glutamate + Malonate semialdehyde  (cytosol)
   Genes: k141_48_69

2. MSADC
   H+ + Malonate semialdehyde <-> Acetaldehyde + CO2  (cytosol)

3. Aspartate 4-decarboxylase, EC 4.1.1.12
   L-Aspartate + H+ -> L-Alanine + CO2  (cytosol)
   Genes: k141_22_16

Genes: k141_48_69, k141_22_16

Subsystem: Alanine, aspartate and glutamate metabolism